# Cardiolipin Biosynthesis CL(i-13:0/i-12:0/a-25:0/a-13:0) (SMP0056975, PW057896)

Organism: Homo sapiens
Category: Disease

## Summary
Cardiolipin (CL) is an important component of the inner mitochondrial membrane where it constitutes about 20% of the total lipid composition. It is essential for the optimal function of numerous enzymes that are involved in mitochondrial energy metabolism. (Wikipedia) Cardiolipin biosynthesis occurs mainly in the mitochondria, but there also exists an alternative synthesis route for CDP-diacylglycerol that takes place in the endoplasmic reticulum. This second route may supplement this pathway. All membrane-localized enzymes are coloured dark green in the image. First, dihydroxyacetone phosphate (or glycerone phosphate) from glycolysis is used by the cytosolic enzyme glycerol-3-phosphate dehydrogenase [NAD(+)] to synthesize sn-glycerol 3-phosphate. Second, the mitochondrial outer membrane enzyme glycerol-3-phosphate acyltransferase esterifies an acyl-group to the sn-1 position of sn-glycerol 3-phosphate to form 1-acyl-sn-glycerol 3-phosphate (lysophosphatidic acid or LPA). Third, the enzyme 1-acyl-sn-glycerol-3-phosphate acyltransferase converts LPA into phosphatidic acid (PA or 1,2-diacyl-sn-glycerol 3-phosphate) by esterifying an acyl-group to the sn-2 position of the glycerol backbone. PA is then transferred to the inner mitochondrial membrane to continue cardiolipin synthesis. Fourth, magnesium-dependent phosphatidate cytidylyltransferase catalyzes the conversion of PA into CDP-diacylglycerol. Fifth, CDP-diacylglycerol--glycerol-3-phosphate 3-phosphatidyltransferase synthesizes phosphatidylglycerophosphate (PGP). Sixth, phosphatidylglycerophosphatase and protein-tyrosine phosphatase dephosphorylates PGP to form phosphatidylglycerol (PG). Last, cardiolipin synthase catalyzes the synthesis of cardiolipin by transferring a phosphatidyl group from a second CDP-diacylglycerol to PG. It requires a divalent metal cation cofactor. Newly synthesized cardiolipins undergo remodeling, a process carried out by the enzyme tafazzin. A mutated tafazzin gene disrupts this post-synthetic remodeling and causes Barth syndrome (BTHS), an X-linked human disease (PMID: 16973164). BTHS patients seem to lack acyl specificity and consequently, many potential cardiolipin species can exist (PMID: 16226238).

## Reactions
1. NADH + Dihydroxyacetone phosphate + Hydrogen Ion => NAD + Glycerol 3-phosphate; catalyst: Glycerol-3-phosphate dehydrogenase [NAD(+)], cytoplasmic (GPD1)
2. Isotridecanoyl-CoA + Glycerol 3-phosphate => Coenzyme A + LPA(i-13:0/0:0); catalyst: Glycerol-3-phosphate acyltransferase 1, mitochondrial (GPAM)
3. LPA(i-13:0/0:0) + Isododecanoyl-CoA => Coenzyme A + PA(i-13:0/i-12:0); catalyst: 1-acyl-sn-glycerol-3-phosphate acyltransferase epsilon (AGPAT5)
4. Cytidine triphosphate + PA(i-13:0/i-12:0) => CDP-DG(i-13:0/i-12:0) + Pyrophosphate; catalyst: Phosphatidate cytidylyltransferase 2 (CDS2); EC 2.7.7.41
5. CDP-DG(i-13:0/i-12:0) + Glycerol 3-phosphate => Cytidine monophosphate + PGP(i-13:0/i-12:0); catalyst: CDP-diacylglycerol--glycerol-3-phosphate 3-phosphatidyltransferase, mitochondrial (PGS1); EC 2.7.8.5
6. Water + PGP(i-13:0/i-12:0) => PG(i-13:0/i-12:0) + Phosphate; catalyst: Phosphatidylglycerophosphatase and protein-tyrosine phosphatase 1 (PTPMT1)
7. CDP-DG(a-25:0/a-13:0) + PG(i-13:0/i-12:0) => Cytidine monophosphate + CL(i-13:0/i-12:0/a-25:0/a-13:0); catalyst: Cardiolipin synthase (CRLS1)

## Linked pathways
Glycolysis via Dihydroxyacetone phosphate

## Proteins
Phosphatidate cytidylyltransferase 2 (CDS2, O95674); Cardiolipin synthase (CRLS1, Q9UJA2); CDP-diacylglycerol--glycerol-3-phosphate 3-phosphatidyltransferase, mitochondrial (PGS1, Q32NB8); Glycerol-3-phosphate acyltransferase 1, mitochondrial (GPAM, Q9HCL2); Glycerol-3-phosphate dehydrogenase [NAD(+)], cytoplasmic (GPD1, P21695); Phosphatidylglycerophosphatase and protein-tyrosine phosphatase 1 (PTPMT1, Q8WUK0); 1-acyl-sn-glycerol-3-phosphate acyltransferase epsilon (AGPAT5, Q9NUQ2)

## Metabolites
CDP-DG(a-25:0/a-13:0); CDP-DG(i-13:0/i-12:0); CL(i-13:0/i-12:0/a-25:0/a-13:0); Coenzyme A; Cytidine monophosphate; Cytidine triphosphate; Dihydroxyacetone phosphate; Glycerol 3-phosphate; Hydrogen Ion; Isododecanoyl-CoA; Isotridecanoyl-CoA; LPA(i-13:0/0:0); NAD; NADH; PA(i-13:0/i-12:0); PG(i-13:0/i-12:0); PGP(i-13:0/i-12:0); Phosphate; Pyrophosphate; Water

## References
PMID 16678169, PMID 21173190, PMID 22409430, PMID 18238778, PMID 16460752, PMID 24549054, PMID 7772607, PMID 14702039, PMID 17974005